One subsystem of SRR22360831_bin.3 (ParkinsonLab/Chicken_microbiome), a genome-scale metabolic model of an organism or community that the file does not name: 3 reactions and 1 gene.
The model file names no subsystems; reactions are grouped by the subsystem or pathway that their identifiers have in BiGG, VMH, KEGG or MetaCyc, so a group may be only a fragment of its pathway.

- H+ + NADH + Maleylacetate => NAD + 3-Oxoadipate in the cytosol. 3-oxoadipate:NAD+ oxidoreductase (EC 1.3.1.32), encoded by k141_103231_2168_744.
- H+ + NADPH + Maleylacetate => NADP + 3-Oxoadipate in the cytosol. 3-oxoadipate:NADP+ oxidoreductase (EC 1.3.1.32), encoded by k141_103231_2168_744.
- H+ + NADH + 5-Methylmaleylacetate => NAD + 2-Methyl-3-oxoadipate in the cytosol. maleylacetate reductase (EC 1.3.1.32), encoded by k141_103231_2168_744.

Subsystem: 2,4,5-trichlorophenoxyacetate degradation